Path2Models BMID000000142693: Peptidoglycan biosynthesis
Organism: Staphylococcus aureus subsp. aureus LGA251
17 reactions and 14 genes.
The model assigns no subsystems; reactions are grouped by the KEGG pathway of their KEGG reaction, so a group may be only a fragment of its pathway. Arrows are two-way because the pipeline did not curate directions.

- H(+) + UDP-N-acetylmuramoyl-L-alanyl-D-glutamyl-6-carboxy-L-lysyl-D-alanyl-D-alanine + ADP + phosphate ⇌ UDP-N-acetylmuramoyl-L-alanyl-D-gamma-glutamyl-meso-2,6-diaminoheptanedioate(4-) + ATP + D-alanyl-D-alanine in the intracellular. UDP-N-acetylmuramoyl-L-alanyl-D-glutamyl-meso-2,6-diaminoheptanedioate:D-alanyl-D-alanine ligase(ADP-forming) (EC 6.3.2.10, 6.3.2.15), encoded by SARLGA251_18840.
- H(+) + D-alanyl-D-alanine + ADP + phosphate ⇌ 2 D-alanine zwitterion + ATP in the intracellular. D-alanine:D-alanine ligase (ADP-forming) (EC 6.3.2.4), encoded by SARLGA251_18850.
- H(+) + ADP + UDP-N-acetyl-alpha-D-muramoyl-L-alanyl-gamma-D-glutamyl-L-lysyl-D-alanyl-D-alanine + phosphate ⇌ ATP + D-alanyl-D-alanine + UDP-N-acetylmuramoyl-L-alanyl-D-gamma-glutamyl-L-lysine(3-) in the intracellular. UDP-N-acetylmuramoyl-L-alanyl-D-glutamyl-L-lysine:alanyl-D-alanine ligase (ADP-forming) (EC 6.3.2.10), encoded by SARLGA251_18840.
- H(+) + ADP + UDP-N-acetylmuramoyl-L-alanyl-D-gamma-glutamyl-L-lysine(3-) + phosphate ⇌ ATP + L-lysinium(1+) + UDP-N-acetylmuramoyl-L-alanyl-D-glutamate(4-) in the intracellular. UDP-N-acetylmuramoyl-L-alanyl-D-glutamate:L-lysine gamma-ligase (ADP-forming) (EC 6.3.2.7), encoded by SARLGA251_09330.
- H(+) + ADP + phosphate + UDP-N-acetylmuramoyl-L-alanyl-D-glutamate(4-) ⇌ UDP-N-acetylmuramoyl-L-alaninate(3-) + ATP + D-glutamate in the intracellular. UDP-N-acetylmuramoyl-L-alanine:D-glutamate ligase(ADP-forming) (EC 6.3.2.9), encoded by SARLGA251_10940.
- H(+) + UDP-N-acetylmuramoyl-L-alaninate(3-) + ADP + phosphate ⇌ ATP + L-alanine zwitterion + UDP-N-acetyl-alpha-D-muramate in the intracellular. UDP-N-acetylmuramate:L-alanine ligase (ADP-forming) (EC 6.3.2.8), encoded by SARLGA251_16300.
- H(+) + NADH(2-) + UDP-N-acetyl-3-O-(1-carboxylatovinyl)-alpha-D-glucosamine ⇌ UDP-N-acetyl-alpha-D-muramate + NAD(+) in the intracellular. UDP-N-acetylmuramate:NADP+ oxidoreductase (EC 1.1.1.158), encoded by SARLGA251_06710.
- H(+) + UDP-N-acetyl-3-O-(1-carboxylatovinyl)-alpha-D-glucosamine + NADPH ⇌ NADP(+) + UDP-N-acetyl-alpha-D-muramate in the intracellular. UDP-N-acetylmuramate:NADP+ oxidoreductase (EC 1.1.1.158), encoded by SARLGA251_06710.
- H2O + Undecaprenyl diphosphate ⇌ H(+) + ditrans,octacis-undecaprenyl phosphate + phosphate in the intracellular. undecaprenyl-diphosphate phosphohydrolase (EC 3.6.1.27), encoded by SARLGA251_06160.
- undecaprenyldiphosphonato-N-acetylmuramoyl-L-alanyl-D-gamma-glutamyl-L-lysyl-D-alanyl-D-alanine + UMP(2-) ⇌ UDP-N-acetyl-alpha-D-muramoyl-L-alanyl-gamma-D-glutamyl-L-lysyl-D-alanyl-D-alanine + ditrans,octacis-undecaprenyl phosphate in the intracellular. UDPMurAc(oyl-L-Ala-D-gamma-Glu-L-Lys-D-Ala-D-Ala):undecaprenyl-phosphate phospho-N-acetylmuramoyl-pentapeptide-transferase (EC 2.7.8.13), encoded by SARLGA251_10930.
- UDP-N-acetylmuramoyl-L-alanyl-D-glutamyl-6-carboxy-L-lysyl-D-alanyl-D-alanine + ditrans,octacis-undecaprenyl phosphate ⇌ N-acetylmuramoyl-L-alanyl-D-glutamyl-meso-2,6-diaminopimelyl-D-alanyl-D-alanine-diphosphoundecaprenol + UMP(2-) in the intracellular. UDP-N-acetylmuramoyl-L-alanyl-gamma-D-glutamyl-meso-2,6-diaminopimeloyl-D-alanyl-D-alanine:undecaprenyl-phosphate phospho-N-acetylmuramoyl-pentapeptide-transferase (EC 2.7.8.13), encoded by SARLGA251_10930.
- H(+) + N-acetylmuramoyl-L-alanyl-D-glutamyl-meso-2,6-diaminopimelyl-D-alanyl-D-alanine-diphosphoundecaprenyl-N-acetylglucosamine + UDP ⇌ N-acetylmuramoyl-L-alanyl-D-glutamyl-meso-2,6-diaminopimelyl-D-alanyl-D-alanine-diphosphoundecaprenol + UDP-N-acetyl-alpha-D-glucosamine(2-) in the intracellular. UDP-N-acetyl-D-glucosamine:undecaprenyl-diphospho-N-acetylmuramoyl-L-alanyl-gamma-D-glutamyl-meso-2,6-diaminopimeloyl-D-alanyl-D-alanine 4-beta-N-acetylglucosaminlytransferase (EC 2.4.1.227), encoded by SARLGA251_13340.
- UDP-N-acetyl-alpha-D-glucosamine(2-) + phosphoenolpyruvate ⇌ UDP-N-acetyl-3-O-(1-carboxylatovinyl)-alpha-D-glucosamine + phosphate in the intracellular. Phosphoenolpyruvate:UDP-N-acetyl-D-glucosamine 1-carboxyvinyl-transferase (EC 2.5.1.7), encoded by SARLGA251_19010 or SARLGA251_19250.
- H(+) + undecaprenyldiphosphonato-N-acetyl-(N-acetylglucosaminyl)muramoyl-L-alanyl-gamma-D-glutamyl-L-lysyl-D-alanyl-D-alanine + UDP ⇌ undecaprenyldiphosphonato-N-acetylmuramoyl-L-alanyl-D-gamma-glutamyl-L-lysyl-D-alanyl-D-alanine + UDP-N-acetyl-alpha-D-glucosamine(2-) in the intracellular. UDP-N-acetyl-D-glucosamine:N-acetyl-alpha-D-muramyl(oyl-L-Ala-gamma-D-Glu-L-Lys-D-Ala-D-Ala)-diphosphoundecaprenol 4-beta-N-acetylglucosaminlytransferase (EC 2.4.1.227), encoded by SARLGA251_13340.
- undecaprenyldiphospho-N-acetyl-(N-acetylglucosaminyl)muramoyl-L-alanyl-D-isoglutaminyl-L-lysyl-D-alanyl-D-alanine + glycyl-tRNA(Gly) ⇌ undecaprenyldiphospho-N-acetyl-(N-acetylglucosaminyl)muramoyl-L-alanyl-D-isoglutaminyl-(glycyl)-L-lysyl-D-alanyl-D-alanine + tRNA(Gly) in the intracellular. glycyl-tRNA:undecaprenyl-diphospho-N-acetylmuramoyl-(N-acetylglucosamine)-L-alanyl-D-isoglutaminyl-L-lysyl-D-alanyl-D-alanine N6-glycyltransferase (EC 2.3.2.16), encoded by SARLGA251_20470.
- undecaprenyldiphospho-N-acetyl-(N-acetylglucosaminyl)muramoyl-L-alanyl-D-isoglutaminyl-(glycyl)-L-lysyl-D-alanyl-D-alanine + 2 glycyl-tRNA(Gly) ⇌ undecaprenyldiphospho-N-acetyl-(N-acetylglucosaminyl)muramoyl-L-alanyl-D-isoglutaminyl-(glycyl)3-L-lysyl-D-alanyl-D-alanine + 2 tRNA(Gly) in the intracellular. glycyl-tRNA:undecaprenyl-diphospho-N-acetylmuramoyl-(N-acetylglucosamine)-L-alanyl-D-isoglutaminyl-L-lysyl-(glycyl)-D-alanyl-D-alanine glycyltransferase (EC 2.3.2.17), encoded by SARLGA251_12830.
- undecaprenyldiphospho-N-acetyl-(N-acetylglucosaminyl)muramoyl-L-alanyl-D-isoglutaminyl-(glycyl)3-L-lysyl-D-alanyl-D-alanine + 2 glycyl-tRNA(Gly) ⇌ undecaprenyldiphospho-N-acetyl-(N-acetylglucosaminyl)muramoyl-L-alanyl-D-isoglutaminyl-(glycyl)5-L-lysyl-D-alanyl-D-alanine + 2 tRNA(Gly) in the intracellular. glycyl-tRNA:undecaprenyl-diphospho-N-acetylmuramoyl-(N-acetylglucosamine)-L-alanyl-D-isoglutaminyl-L-lysyl-(glycyl)3-D-alanyl-D-alanine glycyltransferase (EC 2.3.2.18), encoded by SARLGA251_12840.

Genes: SARLGA251_18840, SARLGA251_16300, SARLGA251_10940, SARLGA251_18850, SARLGA251_19010, SARLGA251_19250, SARLGA251_06710, SARLGA251_06160, SARLGA251_13340, SARLGA251_10930, SARLGA251_09330, SARLGA251_20470, SARLGA251_12830, SARLGA251_12840